Pathway: Biosynthesis of secondary metabolites - Legionella pneumophila Corby (part 2 of 2)
KEGG pathway lpc01110
Organism: Legionella pneumophila Corby (Prokaryotes > Bacteria > other Gammaproteobacteria > Legionella)
Derived from the reference map by orthology, which does not show that the pathway is active here.

Further reactions
  Pyruvate <=> Acetyl-CoA. Pyruvate + CoA + NAD+ <=> Acetyl-CoA + CO2 + NADH + H+ (R00209, EC 1.2.1.104). Catalysed by pyruvate dehydrogenase E1 component: LPC_0923; dihydrolipoyl dehydrogenase: lpdA; pyruvate dehydrogenase E2 component (dihydrolipoyllysine-residue acetyltransferase): aceF (LPC_0922).
  Pyruvate <=> Acetyl-CoA. 2 Reduced ferredoxin + Acetyl-CoA + CO2 + 2 H+ <=> 2 Oxidized ferredoxin + Pyruvate + CoA (R01196, EC 1.2.7.11). Catalysed by 2-oxoglutarate/2-oxoacid ferredoxin oxidoreductase subunit alpha: korA (LPC_2342); 2-oxoglutarate/2-oxoacid ferredoxin oxidoreductase subunit beta: korB (LPC_2341).
  4-Coumarate <=> 4-Hydroxystyrene. 4-Coumarate <=> 4-Hydroxystyrene + CO2 (R02952, EC 4.1.1.102). Catalysed by flavin prenyltransferase: ubiX.
  Sinapyl alcohol <=> Syringyl lignin (R03919, EC 1.11.1.21). Catalysed by catalase-peroxidase: katG (LPC_0271), katB (LPC_2090).
  Dopamine <=> 3,4-Dihydroxyphenylacetaldehyde. Dopamine + H2O + Oxygen <=> 3,4-Dihydroxyphenylacetaldehyde + Ammonia + Hydrogen peroxide (R04300, EC 1.4.3.21). Catalysed by primary-amine oxidase: tynA (LPC_3213).
  L-Tyrosine <=> 3-(4-Hydroxyphenyl)pyruvate. L-Tyrosine + 2-Oxoglutarate <=> 3-(4-Hydroxyphenyl)pyruvate + L-Glutamate (R00734, EC 2.6.1.1, 2.6.1.9). Catalysed by aspartate aminotransferase: aatA, aspB; histidinol-phosphate aminotransferase: hisC.
  Coniferyl alcohol <=> Guaiacyl lignin (R02596, EC 1.11.1.21). Catalysed by catalase-peroxidase: katG, katB.
  4-Coumaryl alcohol <=> p-Hydroxyphenyl lignin (R04007, EC 1.11.1.21). Catalysed by catalase-peroxidase: katG, katB.
  Dimethylallyl diphosphate <=> tRNA containing 6-isopentenyladenosine. Dimethylallyl diphosphate + tRNA adenine <=> Diphosphate + tRNA containing 6-isopentenyladenosine (R01122, EC 2.5.1.75). Catalysed by tRNA dimethylallyltransferase: miaA (LPC_0439).
  Menaquinone <=> Menaquinol. Menaquinone + H+ + NADH <=> Menaquinol + NAD+ (R02964, EC 1.6.5.2). Catalysed by NAD(P)H dehydrogenase (quinone): wrbA (LPC_2648).
  Phylloquinol <=> Phylloquinone. Phylloquinone + NADH + H+ <=> Phylloquinol + NAD+ (R03816, EC 1.6.5.2). Catalysed by NAD(P)H dehydrogenase (quinone): wrbA.
  L-Valine <=> 3-Methyl-2-oxobutanoic acid. L-Valine + H2O + NAD+ <=> 3-Methyl-2-oxobutanoic acid + Ammonia + NADH + H+ (R01434, EC 1.4.1.9). Catalysed by leucine dehydrogenase: LPC_1745.
  L-Isoleucine <=> (S)-3-Methyl-2-oxopentanoic acid. L-Isoleucine + NAD+ + H2O <=> (S)-3-Methyl-2-oxopentanoic acid + Ammonia + NADH + H+ (R02196, EC 1.4.1.9). Catalysed by leucine dehydrogenase: LPC_1745.
  2-Oxoglutarate <=> Succinyl-CoA. 2 Reduced ferredoxin + Succinyl-CoA + CO2 + 2 H+ <=> 2 Oxidized ferredoxin + 2-Oxoglutarate + CoA (R01197, EC 1.2.7.11, 1.2.7.3). Catalysed by 2-oxoglutarate/2-oxoacid ferredoxin oxidoreductase subunit alpha: korA; 2-oxoglutarate/2-oxoacid ferredoxin oxidoreductase subunit beta: korB.
  2-Oxoglutarate <=> Succinyl-CoA. 2-Oxoglutarate + CoA + NAD+ <=> Succinyl-CoA + CO2 + NADH + H+ (R08549, EC 1.2.1.105). Catalysed by 2-oxoglutarate dehydrogenase E1 component: sucA (LPC_2770); dihydrolipoyl dehydrogenase: lpdA; 2-oxoglutarate dehydrogenase E2 component (dihydrolipoamide succinyltransferase): sucB (LPC_2769).
  L-Glutamate <=> L-Glutamyl 5-phosphate. ATP + L-Glutamate <=> ADP + L-Glutamyl 5-phosphate (R00239, EC 2.7.2.11). Catalysed by glutamate 5-kinase: proB (LPC_1036).
  Uroporphyrinogen I <=> Coproporphyrinogen I. Uroporphyrinogen I <=> Coproporphyrinogen I + 4 CO2 (R04972, EC 4.1.1.37). Catalysed by uroporphyrinogen decarboxylase: hemE.
  Heme <=> Heme O. Heme + H2O + trans,trans-Farnesyl diphosphate <=> Heme O + Diphosphate (R07411, EC 2.5.1.141). Catalysed by heme o synthase: LPC_2931.
  Heme O <=> Heme A. Heme O + H2O + 2 Acceptor <=> Heme A + 2 Reduced acceptor (R07412, EC 1.17.99.9). Catalysed by heme a synthase: LPC_2932.
  Heme <=> Biliverdin. Heme + 6 Reduced ferredoxin + 3 Oxygen + 6 H+ <=> Biliverdin + Fe2+ + CO + 6 Oxidized ferredoxin + 3 H2O (R11579, EC 1.14.15.20). Catalysed by heme oxygenase (biliverdin-producing, ferredoxin): LPC_0304.
  3-Phospho-D-glycerate <=> 3-Phospho-D-glyceroyl phosphate. ATP + 3-Phospho-D-glycerate <=> ADP + 3-Phospho-D-glyceroyl phosphate (R01512, EC 2.7.2.3). Catalysed by phosphoglycerate kinase: pgk (LPC_0158).
  L-Serine <=> Pyruvate. L-Serine <=> Pyruvate + Ammonia (R00220, EC 4.3.1.17). Catalysed by L-serine dehydratase: sdhL (LPC_2502).
  O-Phospho-L-serine <=> 3-Phosphonooxypyruvate. O-Phospho-L-serine + 2-Oxoglutarate <=> 3-Phosphonooxypyruvate + L-Glutamate (R04173, EC 2.6.1.52). Catalysed by phosphoserine aminotransferase: serC (LPC_0834).
  L-Cystathionine <=> L-Homocysteine. L-Cystathionine + H2O <=> L-Homocysteine + Ammonia + Pyruvate (R01286, EC 4.4.1.13). Catalysed by cysteine-S-conjugate beta-lyase: metC (LPC_2403).
  2-Phospho-D-glycerate <=> Phosphoenolpyruvate. 2-Phospho-D-glycerate <=> Phosphoenolpyruvate + H2O (R00658, EC 4.2.1.11). Catalysed by enolase 1/2/3: eno (LPC_1523).
  2-Phospho-D-glycerate <=> 3-Phospho-D-glycerate (R01518, EC 5.4.2.12). Catalysed by 2,3-bisphosphoglycerate-independent phosphoglycerate mutase: gpmI (LPC_2845).
  Ammonia <=> L-Glutamine. L-Glutamine + H2O <=> L-Glutamate + Ammonia (R00256, EC 3.5.1.2, 6.3.5.5). Catalysed by glutaminase: LPC_0319; carbamoyl-phosphate synthase large subunit: carB; carbamoyl-phosphate synthase small subunit: carA; phosphoribosylformylglycinamidine synthase subunit PurQ / glutaminase: purQ (LPC_1107).
  L-Proline <=> (S)-1-Pyrroline-5-carboxylate. L-Proline + NAD+ <=> (S)-1-Pyrroline-5-carboxylate + NADH + H+ (R01248, EC 1.5.1.2). Catalysed by pyrroline-5-carboxylate reductase: proC (LPC_1499).
  L-Proline <=> (S)-1-Pyrroline-5-carboxylate. L-Proline + NADP+ <=> (S)-1-Pyrroline-5-carboxylate + NADPH + H+ (R01251, EC 1.5.1.2). Catalysed by pyrroline-5-carboxylate reductase: proC.
  L-Proline <=> (S)-1-Pyrroline-5-carboxylate. L-Proline + Quinone <=> (S)-1-Pyrroline-5-carboxylate + Hydroquinone (R01253, EC 1.5.5.2). Catalysed by RHH-type transcriptional regulator, proline utilization regulon repressor / proline dehydrogenase / delta 1-pyrroline-5-carboxylate dehydrogenase: putA (LPC_1125).
  ATP + Glycerol <=> ADP + sn-Glycerol 3-phosphate (R00847, EC 2.7.1.30). Catalysed by glycerol kinase: glpK (LPC_0830).
  CDP-diacylglycerol <=> Phosphatidylserine. CDP-diacylglycerol + L-Serine <=> CMP + Phosphatidylserine (R01800, EC 2.7.8.8). Catalysed by CDP-diacylglycerol---serine O-phosphatidyltransferase: pssA (LPC_2870).
  Phosphatidylserine <=> Phosphatidylethanolamine. Phosphatidylserine <=> Phosphatidylethanolamine + CO2 (R02055, EC 4.1.1.65). Catalysed by phosphatidylserine decarboxylase: psd (LPC_3289).
  Phosphatidate <=> CDP-diacylglycerol. CTP + Phosphatidate <=> Diphosphate + CDP-diacylglycerol (R01799, EC 2.7.7.41). Catalysed by phosphatidate cytidylyltransferase: cdsA (LPC_2841).
  CDP-diacylglycerol <=> Phosphatidylcholine. CDP-diacylglycerol + Choline <=> CMP + Phosphatidylcholine (R05794, EC 2.7.8.24). Catalysed by phosphatidylcholine synthase: lidK (LPC_1009).
  Phosphatidate <=> 1-Acyl-sn-glycerol 3-phosphate. Phosphatidate + CoA <=> 1-Acyl-sn-glycerol 3-phosphate + Acyl-CoA (R02241, EC 2.3.1.51). Catalysed by 1-acyl-sn-glycerol-3-phosphate acyltransferase: aas (LPC_2705), plsC (LPC_2749).
  ADP <=> ATP. ATP + NDP <=> ADP + Nucleoside triphosphate (R00331, EC 2.7.4.6). Catalysed by nucleoside-diphosphate kinase: ndk (LPC_0969).
  L-Glutamate 5-semialdehyde <=> L-Glutamyl 5-phosphate. L-Glutamate 5-semialdehyde + Orthophosphate + NADP+ <=> L-Glutamyl 5-phosphate + NADPH + H+ (R03313, EC 1.2.1.41). Catalysed by glutamate-5-semialdehyde dehydrogenase: proA (LPC_1035).
  N-Methylputrescine <=> 1-Methylpyrrolinium. N-Methylputrescine + Oxygen + H+ <=> 1-Methylpyrrolinium + Hydrogen peroxide + Ammonia (R04027, EC 1.4.3.21). Catalysed by primary-amine oxidase: tynA.
  sn-Glycerol 3-phosphate <=> Glycerone phosphate. sn-Glycerol 3-phosphate + NAD+ <=> Glycerone phosphate + NADH + H+ (R00842, EC 1.1.1.94). Catalysed by glycerol-3-phosphate dehydrogenase (NAD(P)+): gpsA (LPC_1774).
  sn-Glycerol 3-phosphate <=> Glycerone phosphate. sn-Glycerol 3-phosphate + NADP+ <=> Glycerone phosphate + NADPH + H+ (R00844, EC 1.1.1.94). Catalysed by glycerol-3-phosphate dehydrogenase (NAD(P)+): gpsA.
  sn-Glycerol 3-phosphate <=> Glycerone phosphate. sn-Glycerol 3-phosphate + FAD <=> Glycerone phosphate + FADH2 (R00848, EC 1.1.5.3). Catalysed by glycerol-3-phosphate dehydrogenase: glpD (LPC_0829).
  sn-Glycerol 3-phosphate <=> 1-Acyl-sn-glycerol 3-phosphate. Acyl phosphate + sn-Glycerol 3-phosphate <=> 1-Acyl-sn-glycerol 3-phosphate + Orthophosphate (R12241, EC 2.3.1.275). Catalysed by acyl phosphate:glycerol-3-phosphate acyltransferase: conserved hypothetical protein (LPC_1825).
  D-Ribulose 5-phosphate <=> D-Xylulose 5-phosphate (R01529, EC 5.1.3.1). Catalysed by ribulose-phosphate 3-epimerase: rpe (LPC_2628).
  2-Polyprenyl-6-methoxyphenol <=> 2-Polyprenyl-6-methoxy-1,4-benzoquinone. 2-Polyprenyl-6-methoxyphenol + Oxygen <=> 2-Polyprenyl-6-methoxy-1,4-benzoquinone + H2O (R08773, EC 1.14.13.-). Catalysed by 2-octaprenyl-6-methoxyphenol hydroxylase: ubiH.
  2-Polyprenyl-6-methoxy-1,4-benzoquinone <=> 2-Polyprenyl-3-methyl-6-methoxy-1,4-benzoquinone. 2-Polyprenyl-6-methoxy-1,4-benzoquinone + S-Adenosyl-L-methionine <=> 2-Polyprenyl-3-methyl-6-methoxy-1,4-benzoquinone + S-Adenosyl-L-homocysteine (R08774). Catalysed by demethylmenaquinone methyltransferase / 2-methoxy-6-polyprenyl-1,4-benzoquinol methylase: ubiE.
  2-Polyprenyl-3-methyl-6-methoxy-1,4-benzoquinone <=> 2-Polyprenyl-3-methyl-5-hydroxy-6-methoxy-1,4-benzoquinone. 2-Polyprenyl-3-methyl-6-methoxy-1,4-benzoquinone + Reduced acceptor + Oxygen <=> 2-Polyprenyl-3-methyl-5-hydroxy-6-methoxy-1,4-benzoquinone + Acceptor + H2O (R08775, EC 1.14.13.-). Catalysed by 3-demethoxyubiquinol 3-hydroxylase: LPC_0029.
  D-Fructose 6-phosphate <=> D-Fructose 1,6-bisphosphate. ATP + D-Fructose 6-phosphate <=> ADP + D-Fructose 1,6-bisphosphate (R00756, EC 2.7.1.11). Catalysed by ATP-dependent phosphofructokinase / diphosphate-dependent phosphofructokinase: pfp (LPC_1367).
  D-Fructose 1,6-bisphosphate <=> Glycerone phosphate + D-Glyceraldehyde 3-phosphate (R01068, EC 4.1.2.13). Catalysed by fructose-bisphosphate aldolase, class I: alf1 (LPC_2874).
  D-Glyceraldehyde 3-phosphate <=> Glycerone phosphate (R01015, EC 5.3.1.1). Catalysed by triosephosphate isomerase (TIM): tpiA (LPC_3078).
  D-Glyceraldehyde 3-phosphate <=> 3-Phospho-D-glyceroyl phosphate. D-Glyceraldehyde 3-phosphate + Orthophosphate + NAD+ <=> 3-Phospho-D-glyceroyl phosphate + NADH + H+ (R01061, EC 1.2.1.12). Catalysed by glyceraldehyde 3-phosphate dehydrogenase (phosphorylating): gap (LPC_0159).
  D-Glyceraldehyde 3-phosphate + D-Fructose 6-phosphate <=> D-Erythrose 4-phosphate + D-Xylulose 5-phosphate. D-Fructose 6-phosphate + D-Glyceraldehyde 3-phosphate <=> D-Erythrose 4-phosphate + D-Xylulose 5-phosphate (R01067, EC 2.2.1.1). Catalysed by transketolase: tktA (LPC_0160).
  D-Glyceraldehyde 3-phosphate + Sedoheptulose 7-phosphate <=> D-Xylulose 5-phosphate + D-Ribose 5-phosphate. Sedoheptulose 7-phosphate + D-Glyceraldehyde 3-phosphate <=> D-Ribose 5-phosphate + D-Xylulose 5-phosphate (R01641, EC 2.2.1.1). Catalysed by transketolase: tktA.
  D-Ribose 5-phosphate <=> 5-Phospho-alpha-D-ribose 1-diphosphate. ATP + D-Ribose 5-phosphate <=> AMP + 5-Phospho-alpha-D-ribose 1-diphosphate (R01049, EC 2.7.6.1). Catalysed by ribose-phosphate pyrophosphokinase: LPC_2256, LPC_2756.
  D-Ribose 5-phosphate <=> D-Ribulose 5-phosphate (R01056, EC 5.3.1.6). Catalysed by ribose 5-phosphate isomerase A: rpiA (LPC_0113).
  D-Fructose 6-phosphate <=> D-Fructose 1,6-bisphosphate. Diphosphate + D-Fructose 6-phosphate <=> Orthophosphate + D-Fructose 1,6-bisphosphate (R00764, EC 2.7.1.90). Catalysed by ATP-dependent phosphofructokinase / diphosphate-dependent phosphofructokinase: pfp.
  2-Oxoadipate <=> Glutaryl-CoA. 2-Oxoadipate + CoA + NAD+ <=> Glutaryl-CoA + CO2 + NADH + H+ (R01933, EC 1.2.1.-). Catalysed by dihydrolipoyl dehydrogenase: lpdA; 2-oxoglutarate dehydrogenase E2 component (dihydrolipoamide succinyltransferase): sucB.
  Glutaryl-CoA <=> Crotonoyl-CoA. Glutaryl-CoA + Electron-transferring flavoprotein <=> Crotonoyl-CoA + Reduced electron-transferring flavoprotein + CO2 (R02488, EC 1.3.8.6). Catalysed by glutaryl-CoA dehydrogenase: gcdH (LPC_0567).
  Indole <=> L-Tryptophan. L-Serine + Indole <=> L-Tryptophan + H2O (R00674, EC 4.2.1.20). Catalysed by tryptophan synthase alpha chain: trpA; tryptophan synthase beta chain: trpB.
  L-Arginine <=> Agmatine. L-Arginine <=> Agmatine + CO2 (R00566, EC 4.1.1.19). Catalysed by arginine decarboxylase: speA (LPC_0006).
  Agmatine <=> N-Carbamoylputrescine. Agmatine + H2O <=> N-Carbamoylputrescine + Ammonia (R01416, EC 3.5.3.12). Catalysed by agmatine deiminase: LPC_0005.
  Isocitrate <=> Oxalosuccinate. Isocitrate + NADP+ <=> Oxalosuccinate + NADPH + H+ (R01899, EC 1.1.1.42). Catalysed by isocitrate dehydrogenase: icd (LPC_2479).
  Oxalosuccinate <=> 2-Oxoglutarate. Oxalosuccinate <=> 2-Oxoglutarate + CO2 (R00268, EC 1.1.1.42). Catalysed by isocitrate dehydrogenase: icd.
  (S)-Malate <=> Fumarate. (S)-Malate <=> Fumarate + H2O (R01082, EC 4.2.1.2). Catalysed by fumarate hydratase, class II: fumC (LPC_3244).
  D-Glucose 1-phosphate <=> alpha-D-Glucose 6-phosphate (R00959, EC 5.4.2.2). Catalysed by phosphomannomutase / phosphoglucomutase: algC.
  alpha-D-Glucose 6-phosphate <=> beta-D-Glucose 6-phosphate (R02739, EC 5.3.1.9). Catalysed by glucose-6-phosphate isomerase: pgi (LPC_2533).
  beta-D-Glucose 6-phosphate <=> D-Glucono-1,5-lactone 6-phosphate. beta-D-Glucose 6-phosphate + NADP+ <=> D-Glucono-1,5-lactone 6-phosphate + NADPH + H+ (R02736, EC 1.1.1.363, 1.1.1.49). Catalysed by glucose-6-phosphate 1-dehydrogenase: zwf (LPC_2927).
  D-Glucono-1,5-lactone 6-phosphate <=> 6-Phospho-D-gluconate. D-Glucono-1,5-lactone 6-phosphate + H2O <=> 6-Phospho-D-gluconate (R02035, EC 3.1.1.31). Catalysed by 6-phosphogluconolactonase: pgl (LPC_2926).
  beta-D-Glucose 6-phosphate <=> D-Glucono-1,5-lactone 6-phosphate. beta-D-Glucose 6-phosphate + NAD+ <=> D-Glucono-1,5-lactone 6-phosphate + NADH + H+ (R10907, EC 1.1.1.363). Catalysed by glucose-6-phosphate 1-dehydrogenase: zwf.
  alpha-D-Glucose 6-phosphate <=> beta-D-Fructose 6-phosphate (R02740, EC 5.3.1.9). Catalysed by glucose-6-phosphate isomerase: pgi.
  alpha-D-Glucose 6-phosphate <=> D-Fructose 6-phosphate (R13199, EC 5.3.1.9). Catalysed by glucose-6-phosphate isomerase: pgi.
  D-Glucose 1-phosphate <=> D-Glucose 6-phosphate (R08639, EC 5.4.2.2). Catalysed by phosphomannomutase / phosphoglucomutase: algC.
  D-Glucose 6-phosphate <=> D-Glucose. ATP + D-Glucose <=> ADP + D-Glucose 6-phosphate (R00299, EC 2.7.1.2). Catalysed by glucokinase: glk (LPC_2924).
  D-Glucose 6-phosphate <=> D-Fructose 6-phosphate (R00771, EC 5.3.1.9). Catalysed by glucose-6-phosphate isomerase: pgi.
  1D-myo-Inositol 3-phosphate <=> myo-Inositol. 1D-myo-Inositol 3-phosphate + H2O <=> myo-Inositol + Orthophosphate (R01187, EC 3.1.3.25). Catalysed by myo-inositol-1(or 4)-monophosphatase: suhB (LPC_1188).
  myo-Inositol <=> 2,4,6/3,5-Pentahydroxycyclohexanone. myo-Inositol + NAD+ <=> 2,4,6/3,5-Pentahydroxycyclohexanone + NADH + H+ (R01183, EC 1.1.1.18). Catalysed by myo-inositol 2-dehydrogenase / D-chiro-inositol 1-dehydrogenase: iolG (LPC_1082).
  Starch <=> Maltose + Dextrin. Starch <=> Dextrin + Maltose (R02112, EC 3.2.1.1). Catalysed by alpha-amylase: LPC_1100, LPC_1102.
  Maltodextrin <=> Maltose. Maltodextrin + H2O <=> Maltose (R11262, EC 3.2.1.1). Catalysed by alpha-amylase: LPC_1100, LPC_1102.
  alpha,alpha-Trehalose <=> D-Glucose. alpha,alpha-Trehalose + H2O <=> 2 D-Glucose (R00010, EC 3.2.1.28). Catalysed by alpha,alpha-trehalase: LPC_1327.
  Succinate <=> Succinyl-CoA. ATP + Succinate + CoA <=> ADP + Orthophosphate + Succinyl-CoA (R00405, EC 6.2.1.5). Catalysed by succinyl-CoA synthetase alpha subunit: sucD (LPC_2767); succinyl-CoA synthetase beta subunit: sucC (LPC_2768).
  Succinate <=> Fumarate. Quinone + Succinate <=> Hydroquinone + Fumarate (R02164, EC 1.3.5.1). Catalysed by succinate dehydrogenase flavoprotein subunit: sdhA (LPC_2772); succinate dehydrogenase iron-sulfur subunit: sdhB (LPC_2771); succinate dehydrogenase cytochrome b subunit: sdhC (LPC_2774); succinate dehydrogenase membrane anchor subunit: sdhD (LPC_2773).
  beta-Citronellol <=> (R)-(+)-Citronellal. beta-Citronellol + NAD+ <=> (R)-(+)-Citronellal + NADH + H+ (R10125, EC 1.1.1.-). Catalysed by citronellol/citronellal dehydrogenase: LPC_0798.
  Fe-coproporphyrin III <=> Coproporphyrin III. Fe-coproporphyrin III + 2 H+ <=> Coproporphyrin III + Fe2+ (R11329, EC 4.99.1.9). Catalysed by protoporphyrin/coproporphyrin ferrochelatase: hemH.
  Aminofructose 6-phosphate <=> Iminoerythrose 4-phosphate. Aminofructose 6-phosphate + D-Ribose 5-phosphate <=> Iminoerythrose 4-phosphate + Sedoheptulose 7-phosphate (R06590, EC 2.2.1.1). Catalysed by transketolase: tktA.
  Cadaverine <=> 5-Aminopentanal. Cadaverine + H2O + Oxygen <=> 5-Aminopentanal + Ammonia + Hydrogen peroxide (R06740, EC 1.4.3.21). Catalysed by primary-amine oxidase: tynA.
  AMP <=> ADP. ATP + AMP <=> 2 ADP (R00127, EC 2.7.4.3). Catalysed by adenylate kinase: adk (LPC_0827).
  IMP <=> 1-(5'-Phosphoribosyl)-5-formamido-4-imidazolecarboxamide. IMP + H2O <=> 1-(5'-Phosphoribosyl)-5-formamido-4-imidazolecarboxamide (R01127, EC 3.5.4.10). Catalysed by phosphoribosylaminoimidazolecarboxamide formyltransferase / IMP cyclohydrolase: purH (LPC_2883).
  IMP <=> Xanthosine 5'-phosphate. IMP + NAD+ + H2O <=> Xanthosine 5'-phosphate + NADH + H+ (R01130, EC 1.1.1.205). Catalysed by IMP dehydrogenase: guaB (LPC_1157), LPC_3127.
  Xanthosine 5'-phosphate <=> Xanthine. Xanthosine 5'-phosphate + Diphosphate <=> Xanthine + 5-Phospho-alpha-D-ribose 1-diphosphate (R02142, EC 2.4.2.8). Catalysed by hypoxanthine phosphoribosyltransferase: ppt (LPC_0938).
  Xanthosine 5'-phosphate <=> Xanthosine. Xanthosine 5'-phosphate + H2O <=> Xanthosine + Orthophosphate (R02719, EC 3.1.3.5). Catalysed by 5'-nucleotidase: LPC_0460; 5'/3'-nucleotidase: surE (LPC_0707).
  Xanthosine <=> Xanthine. Xanthosine + Orthophosphate <=> Xanthine + alpha-D-Ribose 1-phosphate (R02297, EC 2.4.2.1). Catalysed by purine-nucleoside phosphorylase: xapA (LPC_0850).
  L-Asparagine <=> L-Aspartate. L-Asparagine + H2O <=> L-Aspartate + Ammonia (R00485, EC 3.5.1.1). Catalysed by L-asparaginase: asg (LPC_3159).
  L-Asparagine <=> L-Aspartate. ATP + L-Aspartate + L-Glutamine + H2O <=> AMP + Diphosphate + L-Asparagine + L-Glutamate (R00578, EC 6.3.5.4). Catalysed by asparagine synthase (glutamine-hydrolysing): wbmI (LPC_3262).
  N-Acetylornithine <=> L-Ornithine. N-Acetylornithine + H2O <=> Acetate + L-Ornithine (R00669, EC 3.5.1.16). Catalysed by acetylornithine deacetylase: argE (LPC_0629).
  Ethanol <=> Acetaldehyde. Ethanol + NADP+ <=> Acetaldehyde + NADPH + H+ (R00746, EC 1.1.1.2). Catalysed by alcohol dehydrogenase (NADP+): LPC_2686.
  Ethanol <=> Acetaldehyde. Ethanol + NAD+ <=> Acetaldehyde + NADH + H+ (R00754, EC 1.1.1.1). Catalysed by alcohol dehydrogenase, propanol-preferring: adhT (LPC_1984).
  5-Phosphoribosylamine <=> 5-Phospho-alpha-D-ribose 1-diphosphate. 5-Phosphoribosylamine + Diphosphate + L-Glutamate <=> L-Glutamine + 5-Phospho-alpha-D-ribose 1-diphosphate + H2O (R01072, EC 2.4.2.14). Catalysed by amidophosphoribosyltransferase: purF (LPC_1105).
  L-Leucine <=> 4-Methyl-2-oxopentanoate. L-Leucine + H2O + NAD+ <=> 4-Methyl-2-oxopentanoate + Ammonia + NADH + H+ (R01088, EC 1.4.1.9). Catalysed by leucine dehydrogenase: LPC_1745.
  beta-D-Glucose <=> beta-D-Glucose 6-phosphate. ATP + beta-D-Glucose <=> ADP + beta-D-Glucose 6-phosphate (R01600, EC 2.7.1.2). Catalysed by glucokinase: glk.
  alpha-D-Glucose <=> alpha-D-Glucose 6-phosphate. ATP + alpha-D-Glucose <=> ADP + alpha-D-Glucose 6-phosphate (R01786, EC 2.7.1.2). Catalysed by glucokinase: glk.
  (S)-3-Hydroxybutanoyl-CoA <=> Acetoacetyl-CoA. (S)-3-Hydroxybutanoyl-CoA + NAD+ <=> Acetoacetyl-CoA + NADH + H+ (R01975, EC 1.1.1.35). Catalysed by 3-hydroxyacyl-CoA dehydrogenase / enoyl-CoA hydratase / 3-hydroxybutyryl-CoA epimerase: yfcX (LPC_1023).
  N-Acetylornithine <=> N-Acetyl-L-glutamate 5-semialdehyde. N-Acetylornithine + 2-Oxoglutarate <=> N-Acetyl-L-glutamate 5-semialdehyde + L-Glutamate (R02283, EC 2.6.1.11). Catalysed by acetylornithine/N-succinyldiaminopimelate aminotransferase: argD (LPC_3283).
  (S)-3-Hydroxybutanoyl-CoA <=> Crotonoyl-CoA. (S)-3-Hydroxybutanoyl-CoA <=> Crotonoyl-CoA + H2O (R03026, EC 4.2.1.150, 4.2.1.17). Catalysed by short-chain-enoyl-CoA hydratase: LPC_2424; 3-hydroxyacyl-CoA dehydrogenase / enoyl-CoA hydratase / 3-hydroxybutyryl-CoA epimerase: yfcX.
  Links (S)-2-Methylbutanoyl-CoA and CoA. (S)-2-Methylbutanoyl-CoA + Enzyme N6-(dihydrolipoyl)lysine <=> CoA + [Dihydrolipoyllysine-residue (2-methylpropanoyl)transferase] S-(2-methylbutanoyl)dihydrolipoyllysine (R03174, EC 2.3.1.168). Catalysed by 2-oxoisovalerate dehydrogenase E2 component (dihydrolipoyl transacylase): odp2 (LPC_0982).
  5-Phosphoribosylamine <=> 5'-Phosphoribosylglycinamide. ATP + 5-Phosphoribosylamine + Glycine <=> ADP + Orthophosphate + 5'-Phosphoribosylglycinamide (R04144, EC 6.3.4.13). Catalysed by phosphoribosylamine---glycine ligase: purD (LPC_1104).
  5'-Phosphoribosylglycinamide <=> 5'-Phosphoribosyl-N-formylglycinamide. 10-Formyltetrahydrofolate + 5'-Phosphoribosylglycinamide <=> Tetrahydrofolate + 5'-Phosphoribosyl-N-formylglycinamide (R04325, EC 2.1.2.2). Catalysed by phosphoribosylglycinamide formyltransferase 1: purN (LPC_1103).
  5'-Phosphoribosyl-N-formylglycinamide <=> 2-(Formamido)-N1-(5'-phosphoribosyl)acetamidine. ATP + 5'-Phosphoribosyl-N-formylglycinamide + L-Glutamine + H2O <=> ADP + Orthophosphate + 2-(Formamido)-N1-(5'-phosphoribosyl)acetamidine + L-Glutamate (R04463, EC 6.3.5.3). Catalysed by phosphoribosylformylglycinamidine synthase subunit PurQ / glutaminase: purQ; phosphoribosylformylglycinamidine synthase subunit PurL: purL (LPC_1109).
  2-(Formamido)-N1-(5'-phosphoribosyl)acetamidine <=> Aminoimidazole ribotide. ATP + 2-(Formamido)-N1-(5'-phosphoribosyl)acetamidine <=> ADP + Orthophosphate + Aminoimidazole ribotide (R04208, EC 6.3.3.1). Catalysed by phosphoribosylformylglycinamidine cyclo-ligase: purM (LPC_1108).
  Aminoimidazole ribotide <=> 5-Carboxyamino-1-(5-phospho-D-ribosyl)imidazole. ATP + Aminoimidazole ribotide + HCO3- <=> ADP + Orthophosphate + 5-Carboxyamino-1-(5-phospho-D-ribosyl)imidazole (R07404, EC 6.3.4.18). Catalysed by 5-(carboxyamino)imidazole ribonucleotide synthase: purK (LPC_0293).
  5-Carboxyamino-1-(5-phospho-D-ribosyl)imidazole <=> 1-(5-Phospho-D-ribosyl)-5-amino-4-imidazolecarboxylate (R07405, EC 5.4.99.18). Catalysed by 5-(carboxyamino)imidazole ribonucleotide mutase: purE (LPC_0294).
  1-(5-Phospho-D-ribosyl)-5-amino-4-imidazolecarboxylate <=> 1-(5'-Phosphoribosyl)-5-amino-4-(N-succinocarboxamide)-imidazole. ATP + 1-(5-Phospho-D-ribosyl)-5-amino-4-imidazolecarboxylate + L-Aspartate <=> ADP + Orthophosphate + 1-(5'-Phosphoribosyl)-5-amino-4-(N-succinocarboxamide)-imidazole (R04591, EC 6.3.2.6). Catalysed by phosphoribosylaminoimidazole-succinocarboxamide synthase: purC (LPC_1106).
  1-(5'-Phosphoribosyl)-5-amino-4-(N-succinocarboxamide)-imidazole <=> 1-(5'-Phosphoribosyl)-5-amino-4-imidazolecarboxamide. 1-(5'-Phosphoribosyl)-5-amino-4-(N-succinocarboxamide)-imidazole <=> Fumarate + 1-(5'-Phosphoribosyl)-5-amino-4-imidazolecarboxamide (R04559, EC 4.3.2.2). Catalysed by adenylosuccinate lyase: purB (LPC_2494).
  1-(5'-Phosphoribosyl)-5-amino-4-imidazolecarboxamide <=> 1-(5'-Phosphoribosyl)-5-formamido-4-imidazolecarboxamide. 10-Formyltetrahydrofolate + 1-(5'-Phosphoribosyl)-5-amino-4-imidazolecarboxamide <=> Tetrahydrofolate + 1-(5'-Phosphoribosyl)-5-formamido-4-imidazolecarboxamide (R04560, EC 2.1.2.3). Catalysed by phosphoribosylaminoimidazolecarboxamide formyltransferase / IMP cyclohydrolase: purH.
  (2S,3S)-3-Hydroxy-2-methylbutanoyl-CoA <=> 2-Methylacetoacetyl-CoA. (2S,3S)-3-Hydroxy-2-methylbutanoyl-CoA + NAD+ <=> 2-Methylacetoacetyl-CoA + NADH + H+ (R04203, EC 1.1.1.35). Catalysed by 3-hydroxyacyl-CoA dehydrogenase / enoyl-CoA hydratase / 3-hydroxybutyryl-CoA epimerase: yfcX.
  (2S,3S)-3-Hydroxy-2-methylbutanoyl-CoA <=> 2-Methylbut-2-enoyl-CoA. (2S,3S)-3-Hydroxy-2-methylbutanoyl-CoA <=> 2-Methylbut-2-enoyl-CoA + H2O (R04204, EC 4.2.1.17). Catalysed by 3-hydroxyacyl-CoA dehydrogenase / enoyl-CoA hydratase / 3-hydroxybutyryl-CoA epimerase: yfcX.
  2-Octaprenyl-6-methoxy-1,4-benzoquinone <=> 2-Octaprenyl-3-methyl-6-methoxy-1,4-benzoquinone. 2-Octaprenyl-6-methoxy-1,4-benzoquinone + S-Adenosyl-L-methionine <=> 2-Octaprenyl-3-methyl-6-methoxy-1,4-benzoquinone + S-Adenosyl-L-homocysteine (R04990). Catalysed by demethylmenaquinone methyltransferase / 2-methoxy-6-polyprenyl-1,4-benzoquinol methylase: ubiE.
  2-Octaprenyl-3-methyl-5-hydroxy-6-methoxy-1,4-benzoquinone <=> Ubiquinone-8. 2-Octaprenyl-3-methyl-5-hydroxy-6-methoxy-1,4-benzoquinone + S-Adenosyl-L-methionine <=> Ubiquinone-8 + S-Adenosyl-L-homocysteine (R05614, EC 2.1.1.64). Catalysed by 2-polyprenyl-6-hydroxyphenyl methylase / 3-demethylubiquinone-9 3-methyltransferase: ubiG.
  (S)-3-Methyl-2-oxopentanoic acid + Enzyme N6-(lipoyl)lysine <=> [Dihydrolipoyllysine-residue (2-methylpropanoyl)transferase] S-(2-methylbutanoyl)dihydrolipoyllysine + CO2 (R04225, EC 1.2.4.4). Catalysed by 2-oxoisovalerate dehydrogenase E1 component subunit alpha: odpA (LPC_0980); 2-oxoisovalerate dehydrogenase E1 component subunit beta: odpB (LPC_0981); 2-oxoisovalerate dehydrogenase E1 component: LPC_0566.
  Enzyme N6-(dihydrolipoyl)lysine + NAD+ <=> Enzyme N6-(lipoyl)lysine + NADH + H+ (R07618, EC 1.8.1.4). Catalysed by dihydrolipoyl dehydrogenase: lpdA.

Other genes on the map
  hss (LPC_1979): homospermidine synthase [K00808; EC 2.5.1.44]
  LPC_0618: pyruvate decarboxylase [K01568; EC 4.1.1.1]
  plsX (LPC_0808): fatty acid/phospholipid synthesis protein PlsX [K03621; EC 2.3.1.274]
  LPC_0007: amidohydrolase [K12251; EC 3.5.1.53]
  pvcB (LPC_0257): pyoverdine biosynthesis protein PvcB [K22874; EC 1.14.20.9, 1.14.20.10]
  pvcA (LPC_0256): pyoverdine biosynthesis protein PvcA [K22952; EC 4.1.99.24]

Modules complete in this genome
  Shikimate pathway, phosphoenolpyruvate + erythrose-4P => chorismate (M00022)
  Tryptophan biosynthesis, chorismate => tryptophan (M00023)
  C10-C20 isoprenoid biosynthesis, bacteria (M00364)
  Histidine biosynthesis, PRPP => histidine (M00026)
  Heme biosynthesis, plants and bacteria, glutamate => heme (M00121)
  dTDP-L-Rha biosynthesis, Glc-1P => dTDP-L-Rha (M00793)
